KBase model GCF_000974425.1: Fatty acid biosynthesis
Organism: Spirosoma radiotolerans
29 reactions and 45 genes.
The model file names no subsystems; reactions are grouped by the subsystem or pathway that their identifiers have in BiGG, VMH, KEGG or MetaCyc, so a group may be only a fragment of its pathway.

1. biotin-carboxyl-carrier-protein:carbon-dioxide ligase (ADP-forming), EC 6.3.4.14
   ATP + H2CO3 + Holo-[carboxylase] <-> ADP + Phosphate + H+ + Carboxybiotin-carboxyl-carrier protein  (cytosol)
   Genes: SD10_RS26540 and SD10_RS26535

2. Dodecanoyl-[acyl-carrier protein]:malonyl-CoA C-acyltransferase(decarboxylating, oxoacyl- and enoyl-reducing), EC 1.3.1.9, 2.3.1.86
   NADH + 2 H+ + (2E)-Dodecenoyl-[acp] -> NAD + Dodecanoyl-ACP  (cytosol)
   Genes: SD10_RS23465 and SD10_RS23550

3. dodecanoyl-[acyl-carrier-protein]:malonyl-[acyl-carrier-protein] C-acyltransferase (decarboxylating), EC 2.3.1.179, 2.3.1.180, 2.3.1.41
   Dodecanoyl-ACP + Malonyl-acyl-carrierprotein- -> CO2 + 3-oxotetradecanoyl-acp + ACP  (cytosol)
   Genes: (SD10_RS02405 and SD10_RS26550 and SD10_RS00485 and SD10_RS27930 and SD10_RS17015) or SD10_RS17185

4. (3R)-3-Hydroxytetradecanoyl-[acyl-carrier-protein]:NADP+ oxidoreductase, EC 1.1.1.100, 2.3.1.85, 2.3.1.86
   NADP + HMA <-> NADPH + 3-oxotetradecanoyl-acp  (cytosol)
   Genes: SD10_RS22600 and SD10_RS26825 and SD10_RS16300 and SD10_RS17660 and SD10_RS08195 and SD10_RS04060 and SD10_RS06310 and SD10_RS22050 and SD10_RS10155 and SD10_RS11430 and SD10_RS04420 and SD10_RS04045 and SD10_RS19660 and SD10_RS25155 and SD10_RS01015 and SD10_RS27305 and SD10_RS11620 and SD10_RS20160 and SD10_RS11855 and SD10_RS09245 and SD10_RS01485 and SD10_RS25030 and SD10_RS14925 and SD10_RS05770 and SD10_RS25235

5. [Acyl-carrier-protein] acetyltransferase
   CoA + H+ + hexadecanoyl-acp <-> Palmitoyl-CoA + ACP  (cytosol)
   Genes: SD10_RS00270

6. Malonyl-CoA:[acyl-carrier-protein] S-malonyltransferase, EC 2.3.1.39, 2.3.1.85, 2.3.1.86
   H+ + Malonyl-CoA + ACP <-> CoA + Malonyl-acyl-carrierprotein-  (cytosol)
   Genes: SD10_RS00270

7. butyryl-[acyl-carrier protein]:malonyl-[acyl-carrier-protein] C-acyltransferase (decarboxylating), EC 2.3.1.179, 2.3.1.180, 2.3.1.41
   Butyryl-ACP + Malonyl-acyl-carrierprotein- -> CO2 + 3-Oxohexanoyl-[acp] + ACP  (cytosol)
   Genes: (SD10_RS02405 and SD10_RS26550 and SD10_RS00485 and SD10_RS27930 and SD10_RS17015) or SD10_RS17185

8. (3R)-3-Hydroxyhexanoyl-[acyl-carrier-protein]:NADP+ oxidoreductase, EC 1.1.1.100, 2.3.1.85, 2.3.1.86
   NADP + D-3-Hydroxyhexanoyl-[acp] <-> NADPH + 3-Oxohexanoyl-[acp]  (cytosol)
   Genes: SD10_RS22600 and SD10_RS26825 and SD10_RS16300 and SD10_RS17660 and SD10_RS08195 and SD10_RS04060 and SD10_RS06310 and SD10_RS22050 and SD10_RS10155 and SD10_RS11430 and SD10_RS04420 and SD10_RS04045 and SD10_RS19660 and SD10_RS25155 and SD10_RS01015 and SD10_RS27305 and SD10_RS11620 and SD10_RS20160 and SD10_RS11855 and SD10_RS09245 and SD10_RS01485 and SD10_RS25030 and SD10_RS14925 and SD10_RS05770 and SD10_RS25235

9. acetyl-CoA:[acyl-carrier-protein] S-acetyltransferase, EC 2.3.1.179, 2.3.1.180, 2.3.1.38
   Acetyl-CoA + ACP <-> CoA + Acetyl-ACP  (cytosol)
   Genes: SD10_RS02405 and SD10_RS26550 and SD10_RS00485 and SD10_RS27930 and SD10_RS17015

10. Acyl-[acyl-carrier-protein]:malonyl-[acyl-carrier-protein] C-acyltransferase (decarboxylating), EC 2.3.1.179, 2.3.1.180, 2.3.1.41
   Malonyl-acyl-carrierprotein- + Acetyl-ACP -> CO2 + Acetoacetyl-ACP + ACP  (cytosol)
   Genes: (SD10_RS02405 and SD10_RS26550 and SD10_RS00485 and SD10_RS27930 and SD10_RS17015) or SD10_RS17185

11. (3R)-3-Hydroxybutanoyl-[acyl-carrier protein]:NADP+ oxidoreductase, EC 1.1.1.100, 2.3.1.85, 2.3.1.86
   NADP + (R)-3-Hydroxybutanoyl-[acyl-carrier protein] <-> NADPH + Acetoacetyl-ACP  (cytosol)
   Genes: SD10_RS22600 and SD10_RS26825 and SD10_RS16300 and SD10_RS17660 and SD10_RS08195 and SD10_RS04060 and SD10_RS06310 and SD10_RS22050 and SD10_RS10155 and SD10_RS11430 and SD10_RS04420 and SD10_RS04045 and SD10_RS19660 and SD10_RS25155 and SD10_RS01015 and SD10_RS27305 and SD10_RS11620 and SD10_RS20160 and SD10_RS11855 and SD10_RS09245 and SD10_RS01485 and SD10_RS25030 and SD10_RS14925 and SD10_RS05770 and SD10_RS25235

12. fatty-acyl-ACP synthase (n-C14:0ACP), mitochondrial
   H2O + 2 NADP + CO2 + Myristoyl-ACP + ACP -> 2 NADPH + 2 H+ + Dodecanoyl-ACP + Malonyl-acyl-carrierprotein-  (cytosol)

13. hexanoyl-[acyl-carrier protein]:malonyl-[acyl-carrier-protein] C-acyltransferase (decarboxylating), EC 2.3.1.179, 2.3.1.180, 2.3.1.41
   H+ + Hexanoyl-ACP + Malonyl-acyl-carrierprotein- -> CO2 + 3-oxooctanoyl-acp + ACP  (cytosol)
   Genes: (SD10_RS02405 and SD10_RS26550 and SD10_RS00485 and SD10_RS27930 and SD10_RS17015) or SD10_RS17185

14. (3R)-3-Hydroxyoctanoyl-[acyl-carrier-protein]:NADP+ oxidoreductase, EC 1.1.1.100, 2.3.1.85, 2.3.1.86
   NADP + (R)-3-Hydroxyoctanoyl-[acyl-carrier protein] <-> NADPH + H+ + 3-oxooctanoyl-acp  (cytosol)
   Genes: SD10_RS22600 and SD10_RS26825 and SD10_RS16300 and SD10_RS17660 and SD10_RS08195 and SD10_RS04060 and SD10_RS06310 and SD10_RS10155 and SD10_RS22050 and SD10_RS11430 and SD10_RS04420 and SD10_RS04045 and SD10_RS19660 and SD10_RS25155 and SD10_RS01015 and SD10_RS27305 and SD10_RS11620 and SD10_RS20160 and SD10_RS11855 and SD10_RS09245 and SD10_RS01485 and SD10_RS25030 and SD10_RS14925 and SD10_RS05770 and SD10_RS25235

15. Decanoyl-[acyl-carrier protein]:malonyl-[acyl-carrier-protein] C-acyltransferase (decarboxylating), EC 2.3.1.179, 2.3.1.180, 2.3.1.41
   Decanoyl-ACP + Malonyl-acyl-carrierprotein- -> CO2 + 3-oxododecanoyl-acp + ACP  (cytosol)
   Genes: (SD10_RS02405 and SD10_RS26550 and SD10_RS00485 and SD10_RS27930 and SD10_RS17015) or SD10_RS17185

16. (3R)-3-Hydroxydodecanoyl-[acyl-carrier-protein]:NADP+ oxidoreductase, EC 1.1.1.100, 2.3.1.85, 2.3.1.86
   NADP + D-3-Hydroxydodecanoyl-[acp] <-> NADPH + 3-oxododecanoyl-acp  (cytosol)
   Genes: SD10_RS22600 and SD10_RS26825 and SD10_RS16300 and SD10_RS17660 and SD10_RS08195 and SD10_RS04060 and SD10_RS06310 and SD10_RS22050 and SD10_RS10155 and SD10_RS11430 and SD10_RS04420 and SD10_RS04045 and SD10_RS19660 and SD10_RS25155 and SD10_RS01015 and SD10_RS27305 and SD10_RS11620 and SD10_RS20160 and SD10_RS11855 and SD10_RS09245 and SD10_RS01485 and SD10_RS25030 and SD10_RS14925 and SD10_RS05770 and SD10_RS25235

17. Tetradecanoyl-[acyl-carrier protein]:malonyl-[acyl-carrier-protein] C-acyltransferase (decarboxylating), EC 2.3.1.179, 2.3.1.180, 2.3.1.41
   Myristoyl-ACP + Malonyl-acyl-carrierprotein- -> CO2 + 3-oxohexadecanoyl-acp + ACP  (cytosol)
   Genes: (SD10_RS02405 and SD10_RS26550 and SD10_RS00485 and SD10_RS27930 and SD10_RS17015) or SD10_RS17185

18. (3R)-3-Hydroxypalmitoyl-[acyl-carrier-protein]:NADP+ oxidoreductase, EC 1.1.1.100, 2.3.1.85, 2.3.1.86
   NADP + R-3-hydroxypalmitoyl-acyl-carrierprotein- <-> NADPH + 3-oxohexadecanoyl-acp  (cytosol)
   Genes: SD10_RS22600 and SD10_RS26825 and SD10_RS17660 and SD10_RS16300 and SD10_RS08195 and SD10_RS04060 and SD10_RS06310 and SD10_RS22050 and SD10_RS10155 and SD10_RS11430 and SD10_RS04420 and SD10_RS04045 and SD10_RS19660 and SD10_RS25155 and SD10_RS01015 and SD10_RS27305 and SD10_RS11620 and SD10_RS20160 and SD10_RS11855 and SD10_RS09245 and SD10_RS01485 and SD10_RS25030 and SD10_RS14925 and SD10_RS05770 and SD10_RS25235

19. Octanoyl-[acyl-carrier protein]:malonyl-[acyl-carrier-protein] C-acyltransferase (decarboxylating), EC 2.3.1.179, 2.3.1.180, 2.3.1.41
   Octanoyl-ACP + Malonyl-acyl-carrierprotein- -> CO2 + 3-oxodecanoyl-acp + ACP  (cytosol)
   Genes: (SD10_RS02405 and SD10_RS26550 and SD10_RS00485 and SD10_RS27930 and SD10_RS17015) or SD10_RS17185

20. (3R)-3-Hydroxydecanoyl-[acyl-carrier-protein]:NADP+ oxidoreductase, EC 1.1.1.100, 2.3.1.85, 2.3.1.86
   NADP + (R)-3-Hydroxydecanoyl-[acyl-carrier protein] <-> NADPH + H+ + 3-oxodecanoyl-acp  (cytosol)
   Genes: SD10_RS22600 and SD10_RS26825 and SD10_RS17660 and SD10_RS16300 and SD10_RS08195 and SD10_RS04060 and SD10_RS06310 and SD10_RS10155 and SD10_RS22050 and SD10_RS11430 and SD10_RS04420 and SD10_RS04045 and SD10_RS19660 and SD10_RS25155 and SD10_RS01015 and SD10_RS27305 and SD10_RS11620 and SD10_RS20160 and SD10_RS11855 and SD10_RS09245 and SD10_RS01485 and SD10_RS25030 and SD10_RS14925 and SD10_RS05770 and SD10_RS25235

21. Decanoyl-[acyl-carrier protein]:malonyl-CoA C-acyltransferase(decarboxylating, oxoacyl- and enoyl-reducing), EC 1.3.1.9, 2.3.1.86
   NADH + 2 H+ + (2E)-Decenoyl-[acp] -> NAD + Decanoyl-ACP  (cytosol)
   Genes: SD10_RS23465 and SD10_RS23550

22. Butyryl-[acyl-carrier protein]:malonyl-CoA C-acyltransferase(decarboxylating, oxoacyl- and enoyl-reducing), EC 1.3.1.9, 2.3.1.86
   NADH + 2 H+ + But-2-enoyl-[acyl-carrier protein] -> NAD + Butyryl-ACP  (cytosol)
   Genes: SD10_RS23465 and SD10_RS23550

23. rxn07579, EC 1.3.1.-, 1.3.1.9
   NADH + H+ + (2E)-Octadecenoyl-[acp] <-> NAD + Stearoyl-[acyl-carrier protein]  (cytosol)
   Genes: SD10_RS23465 and SD10_RS23550

24. fatty-acid--CoA ligase (hexadecenoate), peroxisomal
   ATP + CoA + hexadecenoate -> PPi + AMP + Hexadecenoyl-CoA  (cytosol)
   Genes: SD10_RS02305 and SD10_RS09935 and SD10_RS02320 and SD10_RS24965 and SD10_RS10310 and SD10_RS02315 and SD10_RS02295 and SD10_RS02300 and SD10_RS22515

25. Octanoyl-[acyl-carrier protein]:malonyl-CoA C-acyltransferase(decarboxylating, oxoacyl- and enoyl-reducing), EC 1.3.1.9, 2.3.1.86
   NADH + H+ + (2E)-Octenoyl-[acp] -> NAD + Octanoyl-ACP  (cytosol)
   Genes: SD10_RS23465 and SD10_RS23550

26. Palmitate:CoA ligase (AMP-forming), EC 6.2.1.3
   ATP + CoA + Palmitate -> PPi + AMP + H+ + Palmitoyl-CoA  (cytosol)
   Genes: SD10_RS02305 and SD10_RS09935 and SD10_RS24965 and SD10_RS02320 and SD10_RS10310 and SD10_RS02315 and SD10_RS02295 and SD10_RS02300 and SD10_RS22515

27. Hexadecanoyl-[acyl-carrier protein]:malonyl-CoA C-acyltransferase(decarboxylating, oxoacyl- and enoyl-reducing), EC 1.3.1.9, 2.3.1.86
   NADH + H+ + (2E)-Hexadecenoyl-[acp] -> NAD + hexadecanoyl-acp  (cytosol)
   Genes: SD10_RS23465 and SD10_RS23550

28. Tetradecanoyl-[acyl-carrier protein]:malonyl-CoA C-acyltransferase(decarboxylating, oxoacyl- and enoyl-reducing), EC 1.3.1.9, 2.3.1.86
   NADH + 2 H+ + (2E)-Tetradecenoyl-[acp] -> NAD + Myristoyl-ACP  (cytosol)
   Genes: SD10_RS23465 and SD10_RS23550

29. Hexanoyl-[acyl-carrier protein]:malonyl-CoA C-acyltransferase(decarboxylating, oxoacyl- and enoyl-reducing), EC 1.3.1.9, 2.3.1.86
   NADH + H+ + (2E)-Hexenoyl-[acp] -> NAD + Hexanoyl-ACP  (cytosol)
   Genes: SD10_RS23465 and SD10_RS23550

Genes: SD10_RS02405, SD10_RS26550, SD10_RS00485, SD10_RS27930, SD10_RS17015, SD10_RS17185, SD10_RS26540, SD10_RS26535, SD10_RS23465, SD10_RS23550, SD10_RS00270, SD10_RS22600, SD10_RS26825, SD10_RS17660, SD10_RS16300, SD10_RS08195, SD10_RS04060, SD10_RS06310, SD10_RS22050, SD10_RS10155, SD10_RS11430, SD10_RS04420, SD10_RS04045, SD10_RS19660, SD10_RS25155, SD10_RS01015, SD10_RS27305, SD10_RS11620, SD10_RS20160, SD10_RS11855, SD10_RS09245, SD10_RS01485, SD10_RS25030, SD10_RS14925, SD10_RS05770, SD10_RS25235, SD10_RS02305, SD10_RS09935, SD10_RS02320, SD10_RS24965, SD10_RS10310, SD10_RS02315, SD10_RS02295, SD10_RS02300, SD10_RS22515